Cardiolipin Biosynthesis CL(i-14:0/20:0/i-21:0/i-21:0) (PW248083)

Organism: Homo sapiens
Category: Metabolic

Description:
Cardiolipin (CL) is an important component of the inner mitochondrial membrane where it constitutes about 20% of the total lipid composition. It is essential for the optimal function of numerous enzymes that are involved in mitochondrial energy metabolism (Wikipedia). Cardiolipin biosynthesis occurs mainly in the mitochondria, but there also exists an alternative synthesis route for CDP-diacylglycerol that takes place in the endoplasmic reticulum. This second route may supplement this pathway. All membrane-localized enzymes are coloured dark green in the image. First, dihydroxyacetone phosphate (or glycerone phosphate) from glycolysis is used by the cytosolic enzyme glycerol-3-phosphate dehydrogenase [NAD(+)] to synthesize sn-glycerol 3-phosphate. Second, the mitochondrial outer membrane enzyme glycerol-3-phosphate acyltransferase esterifies an acyl-group to the sn-1 position of sn-glycerol 3-phosphate to form 1-acyl-sn-glycerol 3-phosphate (lysophosphatidic acid or LPA). Third, the enzyme 1-acyl-sn-glycerol-3-phosphate acyltransferase converts LPA into phosphatidic acid (PA or 1,2-diacyl-sn-glycerol 3-phosphate) by esterifying an acyl-group to the sn-2 position of the glycerol backbone. PA is then transferred to the inner mitochondrial membrane to continue cardiolipin synthesis. Fourth, magnesium-dependent phosphatidate cytidylyltransferase catalyzes the conversion of PA into CDP-diacylglycerol. Fifth, CDP-diacylglycerol--glycerol-3-phosphate 3-phosphatidyltransferase synthesizes phosphatidylglycerophosphate (PGP). Sixth, phosphatidylglycerophosphatase and protein-tyrosine phosphatase dephosphorylates PGP to form phosphatidylglycerol (PG). Last, cardiolipin synthase catalyzes the synthesis of cardiolipin by transferring a phosphatidyl group from a second CDP-diacylglycerol to PG. It requires a divalent metal cation cofactor.

Reactions among these elements:
1. Dihydroxyacetone phosphate + NADH => Glycerol 3-phosphate + NAD; enzyme: Glycerol-3-phosphate dehydrogenase [NAD(+)], cytoplasmic (GPD1)
2. Isotetradecanoyl-CoA + Glycerol 3-phosphate => Coenzyme A + LysoPA(i-14:0/0:0); enzyme: Glycerol-3-phosphate acyltransferase (GPAM)

Proteins:
Glycerol-3-phosphate dehydrogenase [NAD(+)], cytoplasmic (GPD1, P21695); 1-Acyl-sn-glycerol-3-phosphate acyltransferase epsilon (AGPAT5, Q9NUQ2); Phosphatidate cytidylyltransferase 2 (CDS2, O95674); CDP-diacylglycerol--glycerol-3-phosphate 3-phosphatidyltransferase, mitochondrial (PGS1, Q32NB8); Phosphatidylglycerophosphatase and protein-tyrosine phosphatase 1 (PTPMT1, Q8WUK0); Cardiolipin synthase (CRLS1, Q9UJA2); Glycerol-3-phosphate acyltransferase

Genes in the diagram:
GPAM

Metabolites:
CDP-DG(i-21:0/i-21:0); Coenzyme A; Cytidine monophosphate; Cytidine triphosphate; Dihydroxyacetone phosphate; Eicosanoyl-CoA; Glycerol 3-phosphate; Hydrogen Ion; Isotetradecanoyl-CoA; LysoPA(i-14:0/0:0); NAD; NADH; PG(16:0/16:0); Phosphate; Pyrophosphate; Water

References:
PMID 16678169, PMID 21173190, PMID 22409430, PMID 18238778